KBase model GCF_000014265.1: Lysine degradation
Organism: Trichodesmium erythraeum IMS101
3 reactions and 2 genes.
The model file names no subsystems; reactions are grouped by the subsystem or pathway that their identifiers have in BiGG, VMH, KEGG or MetaCyc, so a group may be only a fragment of its pathway.

1. L-lysine carboxy-lyase (cadaverine-forming) (rxn00322_c0), EC 4.1.1.18
   L-Lysine + H+ -> CO2 + Cadaverine  (cytosol)
   Genes: TERY_RS05945
   KEGG R00462

2. 6-Amino-2-oxohexanoate cyclation (rxn02916_c0)
   2-Oxo-6-aminocaproate -> H2O + H+ + delta1-Piperideine-2-carboxylate  (cytosol)
   KEGG R04175

3. L-Lysine 2,3-aminomutase (rxn00321_c0), EC 5.4.3.2
   L-Lysine <-> L-beta-Lysine  (cytosol)
   Genes: TERY_RS21200
   KEGG R00461

Genes: TERY_RS05945, TERY_RS21200